AGORA2 Escherichia coli cloneA i1: Reactions with no subsystem
Organism: Escherichia coli cloneA i1
39 reactions and 17 genes.

1. ATP synthase (four protons for one ATP), periplasmatic (ATPS4pp)
   ADP [cytosol] + 4 proton [periplasm] + hydrogenphosphate [cytosol] → ATP [cytosol] + Water [cytosol] + 3 proton [cytosol]

2. cytochrome oxidase bd (ubiquinol-8: 2 protons), periplasmatic (CYTBDpp)
   2 proton [cytosol] + 0.5 O2 [cytosol] + Ubiquinol-8 [cytosol] → Water [cytosol] + 2 proton [periplasm] + Ubiquinone-8 [cytosol]

3. formate dehydrogenase (quinone-8: 2 protons), periplasmatic (FDH2pp)
   Formate [cytosol] + 3 proton [cytosol] + Ubiquinone-8 [cytosol] → Carbon dioxide [cytosol] + 2 proton [periplasm] + Ubiquinol-8 [cytosol]

4. FMNH2-dependent monooxygenase (FDMO), EC 1.14.14.5
   Reduced FMN + Isethionic acid + O2 → FMN + glycolaldehyde + Water + proton + Sulfite  (cytosol)
   Genes: WP_000055976.1 or I01_RS16765

5. FMNH2-dependent monooxygenase (methanesulfonate) (FDMO2), EC 1.14.14.34, 1.14.14.5, 1.14.14.
   Reduced FMN + methanesulfonate + O2 → formaldehyde + FMN + Water + proton + Sulfite  (cytosol)
   Genes: WP_000055976.1 or I01_RS16765

6. FMNH2-dependent monooxygenase (ethanesulfonate) (FDMO3)
   ethanesulfonate + Reduced FMN + O2 → Acetaldehyde + FMN + Water + proton + Sulfite  (cytosol)
   Genes: I01_RS16765 or WP_000055976.1

7. FMNH2-dependent monooxygenase (butanesulfonate) (FDMO4), EC 1.14.14.5
   butanesulfonate + Reduced FMN + O2 → Butanal + FMN + Water + proton + Sulfite  (cytosol)
   Genes: WP_000055976.1 or I01_RS16765

8. FMN-dependent monooxygenase (hexanesulfonate) (FDMO5)
   Reduced FMN + hexanesulfonate + O2 → FMN + Water + proton + hexanal + Sulfite  (cytosol)
   Genes: WP_000055976.1 or I01_RS16765

9. FMNH2-dependent monooxygenase (sulfoacetate) (FDMO6)
   Reduced FMN + O2 + sulfoacetate → FMN + glyoxylate + Water + proton + Sulfite  (cytosol)
   Genes: I01_RS16765 or WP_000055976.1

10. Fe2 NAD oxidoreductase (FE2DH)
   2 Fe2+ + proton + Nicotinamide adenine dinucleotide ⇌ 2 Fe3+ + Nicotinamide adenine dinucleotide - reduced  (cytosol)
   Genes: I01_RS17370

11. bio1
   0.0030965 10-Formyltetrahydrofolate + 0.0030965 2-Demethylmenaquinone 8 + 0.0030965 5-Methyltetrahydrofolate + 0.0030965 acyl carrier protein + 0.025011 Peptidoglycan polymer (n subunits) + 0.0030965 Adenosylcobalamin + 0.42793 L-alanine + 0.0030965 S-Adenosyl-L-methionine + 0.2467 L-arginine + 0.20083 L-asparagine + 0.20083 L-aspartate + 40.1102 ATP + 0.0030965 calcium(2+) + 0.0030965 Chloride + 0.010648 cardiolipin (tetraoctadecanoyl, n-C18:0) + 0.010648 cardiolipin (14-methyl-hexadecanoyl, anteiso-C17) + 0.010648 cardiolipin (15-methyl-hexadecanoyl, iso-C17) + 0.0030965 Coenzyme A + 0.0030965 Co2+ + 0.025011 core oligosaccharide lipid A + 0.084104 CTP + 0.0030965 Cu2+ + 0.076147 L-cysteine + 0.01586 dATP + 0.016181 dCTP + 0.016181 dGTP + DNA replication + 0.02504 dTDP-L-rhamnose + 0.01586 dTTP + 0.0030965 Flavin adenine dinucleotide oxidized + 0.0030965 Fe2+ + 0.0030965 Fe3+ + 0.21909 L-glutamine + 0.21909 L-glutamate + 0.50987 Glycine + 0.0030965 Reduced glutathione + 0.13541 GTP + 35.5403 Water + 0.079264 L-histidine + 0.2418 L-isoleucine + 0.0030965 potassium + 0.02504 KDO(2)-lipid IV(A) with laurate + 0.37539 L-leucine + 0.28544 L-lysine + 0.1278 L-methionine + 0.0030965 magnesium + 0.0030965 Mn2+ + 0.0030965 Menaquinone 8 + 0.0030965 Nicotinamide adenine dinucleotide + 0.0030965 Nicotinamide adenine dinucleotide phosphate + 0.010648 phosphatidylethanolamine (dioctadecanoyl, n-C18:0) + 0.010648 Phosphatidylethanolamine (14-methyl-hexadecanoyl, anteiso-C17) + 0.010648 Phosphatidylethanolamine (15-methyl-hexadecanoyl, iso-C17) + 0.010648 Phosphatidylglycerol (dioctadecanoyl, n-C18:0) + 0.010648 Phosphatidylglycerol (14-methyl-hexadecanoyl, anteiso-C17) + 0.010648 Phosphatidylglycerol (15-methyl-hexadecanoyl, iso-C17) + 0.15452 L-phenylalanine + 0.0030965 Protoheme + 0.18435 L-proline + Protein biosynthesis + 0.0030965 Putrescine + 0.0030965 Pyridoxal 5-phosphate + 0.0030965 Ubiquinone-8 + 0.0030965 Riboflavin + RNA transcription + 0.17946 L-serine + 0.0030965 Siroheme + 0.0030965 sulfate + 0.0030965 Spermidine + 0.0030965 5,6,7,8-Tetrahydrofolate + 0.0030965 Thiamine diphosphate + 0.21107 L-threonine + 0.047202 L-tryptophan + 0.12068 L-tyrosine + 0.025011 Undecaprenyl diphosphate + 0.090832 UTP + 0.35223 L-valine + 0.0030965 Zinc → 0.025011 Peptidoglycan polymer (n-1 subunits) + 40 ADP + 0.0030965 apoprotein + Produced biomass + 0.0030965 Cobinamide + 0.0030965 5,6-Dimethylbenzimidazole + 40 proton + 39.9969 hydrogenphosphate + 0.4846 Diphosphate  (cytosol)

12. flavin reductase (NAD) (FLVRx), EC 1.5.1.36, 1.5.1.41
   proton + Nicotinamide adenine dinucleotide - reduced + Riboflavin → Nicotinamide adenine dinucleotide + Reduced riboflavin  (cytosol)
   Genes: I01_RS18410

13. frdo (FRDO), EC 1.18.1.2
   Reduced ferredoxin + Nicotinamide adenine dinucleotide phosphate → Oxidized ferredoxin + proton + Nicotinamide adenine dinucleotide phosphate - reduced  (cytosol)
   Genes: I01_RS02380 or WP_000796348.1

14. hydrogen:ferredoxin oxidoreductase (HYD4), EC 1.12.7.2
   Reduced ferredoxin → Oxidized ferredoxin + Hydrogen  (cytosol)

15. hydrogenase (ubiquinone-8: 2 protons), periplasmatic (HYD1pp)
   Hydrogen [cytosol] + 2 proton [cytosol] + Ubiquinone-8 [cytosol] → 2 proton [periplasm] + Ubiquinol-8 [cytosol]

16. Hydrogenase (menaquinone8: 2 protons), periplasmatic (HYD2pp)
   Hydrogen [cytosol] + 2 proton [cytosol] + Menaquinone 8 [cytosol] → 2 proton [periplasm] + Menaquinol 8 [cytosol]

17. Cytochrome oxidase, proton pump (Menaquinol), periplasmatic (CYOmqpp)
   4 proton [cytosol] + Menaquinol 8 [cytosol] + 0.5 O2 [cytosol] → Water [cytosol] + 4 proton [periplasm] + Menaquinone 8 [cytosol]

18. NADH dehydrogenase (menaquinone-8 & 0 protons) (NADH10), EC 1.6.5.3
   proton + Menaquinone 8 + Nicotinamide adenine dinucleotide - reduced → Menaquinol 8 + Nicotinamide adenine dinucleotide  (cytosol)
   Genes: I01_RS16050 or WP_001295966.1

19. cytochrome oxidase bd (menaquinol-8: 2 protons), periplasmatic (CYTBD2pp)
   2 proton [cytosol] + Menaquinol 8 [cytosol] + 0.5 O2 [cytosol] → Water [cytosol] + 2 proton [periplasm] + Menaquinone 8 [cytosol]

20. Dimethyl sulfoxide reductase (Menaquinol 8) (DMSOR1), EC 1.8.5.3
   Dimethyl sulfoxide + Menaquinol 8 → Dimethyl sulfide + Water + Menaquinone 8  (cytosol)
   Genes: I01_RS16945 and I01_RS16955 and unknown gene

21. Dimethyl sulfoxide reductase (Menaquinol), periplasmatic (DMSORmqpp)
   Dimethyl sulfoxide [periplasm] + Menaquinol 8 [cytosol] → Dimethyl sulfide [periplasm] + Water [periplasm] + Menaquinone 8 [cytosol]

22. Ammonia-forming cytochrome c nitrite reductase, periplasmic (Menaquinol), periplasmatic (NO2rPmqpp)
   2 proton [periplasm] + 3 Menaquinol 8 [cytosol] + Nitrite [periplasm] → 2 Water [periplasm] + 3 Menaquinone 8 [cytosol] + Ammonium [periplasm]

23. Nitrate reductase (Menaquinol-8), periplasmatic (NO3R2pp)
   2 proton [cytosol] + Menaquinol 8 [cytosol] + Nitrate [cytosol] → Water [cytosol] + 2 proton [periplasm] + Menaquinone 8 [cytosol] + Nitrite [cytosol]

24. Cytochrome c nitrite reductase (NTRIR5), EC 1.7.2.2
   6 Ferricytochrome c + 2 Water + Ammonium ⇌ 6 Ferrocytochrome C + 8 proton + Nitrite  (cytosol)
   Genes: I01_RS01610 or I01_RS25805

25. Respiratory nitrate reductase, periplasmic (Menaquinol), periplasmatic (NO3rPmqpp)
   Menaquinol 8 [cytosol] + Nitrate [periplasm] → Water [periplasm] + Menaquinone 8 [cytosol] + Nitrite [periplasm]

26. Ammonia-forming cytochrome c nitrite reductase, periplasmic (Ubiquinol), periplasmatic (NO2rPuqpp)
   2 proton [periplasm] + Nitrite [periplasm] + 3 Ubiquinol-8 [cytosol] → 2 Water [periplasm] + Ammonium [periplasm] + 3 Ubiquinone-8 [cytosol]

27. Trimethylamine N-oxide reductase (menaquinol 8) (TMAOR1), EC 1.6.6.9
   proton + Menaquinol 8 + Trimethylamine N-oxide → Water + Menaquinone 8 + trimethylamine  (cytosol)
   Genes: I01_RS16945 and unknown gene and I01_RS16955

28. Trimethylamine N-oxide reductase menaquinol 8 (extracellular) irreversible, periplasmatic (TMAOR1epp)
   proton [periplasm] + Menaquinol 8 [cytosol] + Trimethylamine N-oxide [periplasm] → Water [periplasm] + Menaquinone 8 [cytosol] + trimethylamine [periplasm]

29. Trimethylamine N-oxide reductase demethylmenaquinol 8 (extracellular), periplasmatic (TMAOR2epp)
   2-Demethylmenaquinol 8 [cytosol] + proton [periplasm] + Trimethylamine N-oxide [periplasm] ⇌ 2-Demethylmenaquinone 8 [cytosol] + Water [periplasm] + trimethylamine [periplasm]

30. Hydrogenase (Demethylmenaquinone-8: 2 protons) (HYD3), EC 1.12.99.6
   2-Demethylmenaquinone 8 + Hydrogen → 2-Demethylmenaquinol 8  (cytosol)
   Genes: (I01_RS16620 or I01_RS06805 or I01_RS06790) and I01_RS06775

31. Dimethyl sulfoxide reductase (Demethylmenaquinol 8) (DMSOR2), EC 1.8.5.3
   2-Demethylmenaquinol 8 + Dimethyl sulfoxide → 2-Demethylmenaquinone 8 + Dimethyl sulfide + Water  (cytosol)
   Genes: I01_RS16945 and unknown gene and I01_RS16955

32. NADH dehydrogenase (demethylmenaquinone-8 & 0 protons) (NADH9), EC 1.6.5.3
   2-Demethylmenaquinone 8 + proton + Nicotinamide adenine dinucleotide - reduced → 2-Demethylmenaquinol 8 + Nicotinamide adenine dinucleotide  (cytosol)
   Genes: WP_001295966.1 or I01_RS16050

33. Dimethyl sulfoxide reductase (2-demethylmenaquinone), periplasmatic (DMSORdmqpp)
   2-Demethylmenaquinol 8 [cytosol] + Dimethyl sulfoxide [periplasm] → 2-Demethylmenaquinone 8 [cytosol] + Dimethyl sulfide [periplasm] + Water [periplasm]

34. Trimethylamine N-oxide reductase (demethylmenaquinol 8) (TMAOR2), EC 1.6.6.9
   2-Demethylmenaquinol 8 + proton + Trimethylamine N-oxide → 2-Demethylmenaquinone 8 + Water + trimethylamine  (cytosol)
   Genes: I01_RS16945 and I01_RS16955 and unknown gene

35. NADH dehydrogenase (ubiquinone-8 ) (NADH5), EC 1.6.5.3
   proton + Nicotinamide adenine dinucleotide - reduced + Ubiquinone-8 → Nicotinamide adenine dinucleotide + Ubiquinol-8  (cytosol)
   Genes: I01_RS16050 or WP_001295966.1

36. NADH dehydrogenase (ubiquinone-8 & 3.5 protons), periplasmatic (NADH6pp)
   4.5 proton [cytosol] + Nicotinamide adenine dinucleotide - reduced [cytosol] + Ubiquinone-8 [cytosol] → 3.5 proton [periplasm] + Nicotinamide adenine dinucleotide [cytosol] + Ubiquinol-8 [cytosol]

37. Nitrate reductase (Ubiquinol-8), periplasmatic (NO3R1pp)
   2 proton [cytosol] + Nitrate [cytosol] + Ubiquinol-8 [cytosol] → Water [cytosol] + 2 proton [periplasm] + Nitrite [cytosol] + Ubiquinone-8 [cytosol]

38. Respiratory nitrate reductase, periplasmic (Ubiquinol), periplasmatic (NO3rPuqpp)
   Nitrate [periplasm] + Ubiquinol-8 [cytosol] → Water [periplasm] + Nitrite [periplasm] + Ubiquinone-8 [cytosol]

39. sn-glycerol 3-phosphate:quinone oxidoreductase (SNG3PQOR)
   Glycerol 3-phosphate + Chinone ⇌ Dihydroxyacetone phosphate + Hydroquinone  (cytosol)
   Genes: WP_000448161.1

Genes: I01_RS16945, I01_RS16955, WP_000055976.1, I01_RS16765, I01_RS17370, I01_RS18410, I01_RS02380, WP_000796348.1, I01_RS16620, I01_RS06805, I01_RS06790, I01_RS06775, I01_RS16050, WP_001295966.1, I01_RS01610, I01_RS25805, WP_000448161.1